One subsystem of Path2Models BMID000000140354, a genome-scale metabolic model of Streptomyces cattleya (strain ATCC 35852 / DSM 46488 / JCM 4925 / NBRC 14057 / NRRL 8057): 1 reaction and 3 genes.
The model assigns no subsystems; reactions are grouped by the KEGG pathway of their KEGG reaction, so a group may be only a fragment of its pathway. Arrows are two-way because the pipeline did not curate directions.

1. sedoheptulose-7-phosphate:D-glyceraldehyde-3-phosphate glycolaldehydetransferase, EC 2.2.1.-, 2.2.1.1
   sedoheptulose 7-phosphate(2-) + 1-deoxy-1-imino-D-erythrose 4-phosphate ⇌ 3-amino-3-deoxy-D-fructose 6-phosphate + D-ribose 5-phosphate  (intracellular)
   Genes: SCAT_1096 or SCAT_4980 or SCAT_4981

Subsystem: Biosynthesis of ansamycins